A KEGG organism pathway
Organism: Bacillus subtilis subsp. subtilis 6051-HGW (Prokaryotes > Bacteria > Bacilli > Bacillus)
The steps and any description are KEGG's general ones. This genome's genes are matched to them by orthology.

Reaction sequence 1:
(1) D-Fructose 6-phosphate => D-Glucosamine 6-phosphate. L-Glutamine + D-Fructose 6-phosphate <=> L-Glutamate + D-Glucosamine 6-phosphate (R00768, EC 2.6.1.16). Catalysed by glutamine---fructose-6-phosphate transaminase (isomerizing): glmS (BSU6051_01780).
(2) D-Glucosamine 6-phosphate => alpha-D-Glucosamine 1-phosphate. alpha-D-Glucosamine 1-phosphate <=> D-Glucosamine 6-phosphate (R02060, EC 5.4.2.10). Catalysed by phosphoglucosamine mutase: glmM (BSU6051_01770).
(3) alpha-D-Glucosamine 1-phosphate => N-Acetyl-alpha-D-glucosamine 1-phosphate. Acetyl-CoA + alpha-D-Glucosamine 1-phosphate <=> CoA + N-Acetyl-alpha-D-glucosamine 1-phosphate (R05332, EC 2.3.1.157). Catalysed by bifunctional UDP-N-acetylglucosamine pyrophosphorylase / glucosamine-1-phosphate N-acetyltransferase: gcaD (BSU6051_00500).
(4) N-Acetyl-alpha-D-glucosamine 1-phosphate => UDP-N-acetyl-alpha-D-glucosamine. UTP + N-Acetyl-alpha-D-glucosamine 1-phosphate <=> Diphosphate + UDP-N-acetyl-alpha-D-glucosamine (R00416, EC 2.7.7.23). Catalysed by bifunctional UDP-N-acetylglucosamine pyrophosphorylase / glucosamine-1-phosphate N-acetyltransferase: gcaD.
(5) UDP-N-acetyl-alpha-D-glucosamine => UDP-N-acetyl-3-(1-carboxyvinyl)-D-glucosamine. Phosphoenolpyruvate + UDP-N-acetyl-alpha-D-glucosamine <=> UDP-N-acetyl-3-(1-carboxyvinyl)-D-glucosamine + Orthophosphate (R00660, EC 2.5.1.7). Catalysed by UDP-N-acetylglucosamine 1-carboxyvinyltransferase: murAA (BSU6051_36760), murAB (BSU6051_37100).
(6) UDP-N-acetyl-3-(1-carboxyvinyl)-D-glucosamine => UDP-N-acetylmuramate. UDP-N-acetylmuramate + NAD+ <=> UDP-N-acetyl-3-(1-carboxyvinyl)-D-glucosamine + NADH + H+ (R03191, EC 1.3.1.98). Catalysed by UDP-N-acetylmuramate dehydrogenase: murB (BSU6051_15230). Alternatively: UDP-N-acetylmuramate + NADP+ <=> UDP-N-acetyl-3-(1-carboxyvinyl)-D-glucosamine + NADPH + H+ (R03192, EC 1.3.1.98). Catalysed by UDP-N-acetylmuramate dehydrogenase: murB.

Reaction sequence 2:
(1) D-Glucose 1-phosphate => dTDP-glucose. dTTP + D-Glucose 1-phosphate <=> Diphosphate + dTDP-glucose (R02328, EC 2.7.7.24). Catalysed by glucose-1-phosphate thymidylyltransferase: spsI (BSU6051_37840).
(2) dTDP-glucose => dTDP-4-oxo-6-deoxy-D-glucose. dTDP-glucose <=> dTDP-4-oxo-6-deoxy-D-glucose + H2O (R06513, EC 4.2.1.46). Catalysed by dTDP-glucose 4,6-dehydratase: spsJ (BSU6051_37830).
(3) dTDP-4-oxo-6-deoxy-D-glucose <=> dTDP-4-dehydro-beta-L-rhamnose (R06514, EC 5.1.3.13). Catalysed by dTDP-4-dehydrorhamnose 3,5-epimerase: spsL (BSU6051_37810).
(4) dTDP-4-dehydro-beta-L-rhamnose => dTDP-L-rhamnose. dTDP-L-rhamnose + NADP+ <=> dTDP-4-dehydro-beta-L-rhamnose + NADPH + H+ (R02777, EC 1.1.1.133). Catalysed by dTDP-4-dehydrorhamnose reductase: spsK (BSU6051_37820).

Reaction sequence 3:
(1) alpha-D-Glucose => alpha-D-Glucose 6-phosphate. ATP + alpha-D-Glucose <=> ADP + alpha-D-Glucose 6-phosphate (R01786, EC 2.7.1.2). Catalysed by glucokinase: glcK (BSU6051_24850).
(2) alpha-D-Glucose 6-phosphate => D-Glucose 1-phosphate. D-Glucose 1-phosphate <=> alpha-D-Glucose 6-phosphate (R00959, EC 5.4.2.2). Catalysed by phosphoglucomutase: pgcA (BSU6051_09310).
(3) D-Glucose 1-phosphate => UDP-glucose. UTP + D-Glucose 1-phosphate <=> Diphosphate + UDP-glucose (R00289, EC 2.7.7.9). Catalysed by UTP--glucose-1-phosphate uridylyltransferase: yngB (BSU6051_18180), ytdA (BSU6051_30850), gtaB (BSU6051_35670).

Reaction sequence 4:
(1) alpha-D-Galactose => alpha-D-Galactose 1-phosphate. ATP + alpha-D-Galactose <=> ADP + alpha-D-Galactose 1-phosphate (R01092, EC 2.7.1.6). Catalysed by galactokinase: galK (BSU6051_38200).
(2) alpha-D-Galactose 1-phosphate => UDP-alpha-D-galactose. UDP-glucose + alpha-D-Galactose 1-phosphate <=> D-Glucose 1-phosphate + UDP-alpha-D-galactose (R00955, EC 2.7.7.12). Catalysed by UDPglucose--hexose-1-phosphate uridylyltransferase: galT (BSU6051_38190).

Reaction sequence 5 (genes listed for only part of it):
(1) D-Glucose 1-phosphate => CDP-glucose. CTP + D-Glucose 1-phosphate <=> Diphosphate + CDP-glucose (R00956, EC 2.7.7.33). Catalysed by glucose-1-phosphate cytidylyltransferase: yfnH (BSU6051_07270).
(2) CDP-glucose => CDP-4-dehydro-6-deoxy-D-glucose. CDP-glucose <=> CDP-4-dehydro-6-deoxy-D-glucose + H2O (R02426, EC 4.2.1.45). Catalysed by CDP-glucose 4,6-dehydratase: yfnG (BSU6051_07280).
(3) CDP-4-dehydro-6-deoxy-D-glucose => CDP-4-dehydro-3,6-dideoxy-D-glucose. Reaction R03391 or R03392. No gene is listed for this step.
(4) CDP-4-dehydro-3,6-dideoxy-D-glucose => CDP-abequose. Reaction R08711. No gene is listed for this step.

Further reactions:
- D-Fructose 6-phosphate <=> D-Mannose 6-phosphate. D-Mannose 6-phosphate <=> D-Fructose 6-phosphate (R00772, EC 5.3.1.8). Catalysed by mannose-6-phosphate isomerase: gmuF (BSU6051_05870), manA (BSU6051_12020), yvyI (BSU6051_35790).
- UDP-glucose => UDP-glucuronate. UDP-glucose + H2O + 2 NAD+ <=> UDP-glucuronate + 2 NADH + 2 H+ (R00286, EC 1.1.1.22). Catalysed by UDPglucose 6-dehydrogenase: ytcA (BSU6051_30860), tuaD (BSU6051_35580), ywqF (BSU6051_36230).
- UDP-N-acetyl-alpha-D-glucosamine <=> UDP-N-acetyl-D-mannosamine (R00420, EC 5.1.3.14). Catalysed by UDP-N-acetylglucosamine 2-epimerase (non-hydrolysing): mnaA (BSU6051_35660).
- UDP-glucose <=> UDP-alpha-D-galactose (R00291, EC 5.1.3.2). Catalysed by UDP-glucose 4-epimerase: galE (BSU6051_38860).
- D-Glucose 1-phosphate => ADP-glucose. ATP + D-Glucose 1-phosphate <=> Diphosphate + ADP-glucose (R00948, EC 2.7.7.27). Catalysed by glucose-1-phosphate adenylyltransferase: glgD (BSU6051_30960), glgC (BSU6051_30970).
- alpha-D-Glucose 6-phosphate <=> D-Fructose 6-phosphate (R13199, EC 5.3.1.9). Catalysed by glucose-6-phosphate isomerase: pgi (BSU6051_31350).
- D-Fructose => D-Fructose 6-phosphate. ATP + D-Fructose <=> ADP + D-Fructose 6-phosphate (R00760, EC 2.7.1.4). Catalysed by fructokinase: gmuE (BSU6051_05860), ydjE (BSU6051_06170).

The pathway described above: Biosynthesis of nucleotide sugars - Bacillus subtilis subsp. subtilis 6051-HGW
KEGG pathway bsh01250
Class: Pathway map

Modules complete in this genome:
- UDP-Glc biosynthesis, Glc => UDP-Glc (M00549)
- UDP-Gal biosynthesis, Gal => UDP-Gal (M00554)
- dTDP-L-Rha biosynthesis, Glc-1P => dTDP-L-Rha (M00793)
- UDP-GlcNAc biosynthesis, prokaryotes, Fru-6P => UDP-GlcNAc (M00909)
- UDP-MurNAc biosynthesis, Fru-6P => UDP-MurNAc (M00995)
